One subsystem of bin14.mdl (vicru93/Community-scale-metabolic-modelling-in-AD), a genome-scale metabolic model of an organism or community that the file does not name: 6 reactions and 10 genes.
The model file names no subsystems; reactions are grouped by the subsystem or pathway that their identifiers have in BiGG, VMH, KEGG or MetaCyc, so a group may be only a fragment of its pathway.

1. nitrous-oxide:NAD+ oxidoreductase, EC 1.7.1.14
   NADH [cytosol] + H+ [cytosol] + 2 NO [extracellular space] -> H2O [cytosol] + NAD [cytosol] + Nitrous oxide [extracellular space]
   Genes: Caproiciproducens_faecalis.CDS.1066 and Caproiciproducens_faecalis.CDS.1066_mRNA

2. ammonium-hydroxide:NADP+ oxidoreductase, EC 1.7.1.15, 1.6.6.-, 1.7.1.4
   3 NADH + 5 H+ + Nitrite -> 2 H2O + 3 NAD + NH3  (cytosol)
   Genes: Caproiciproducens_faecalis.CDS.283 and Caproiciproducens_faecalis.CDS.284 and Caproiciproducens_faecalis.CDS.283_mRNA and Caproiciproducens_faecalis.CDS.284_mRNA

3. ammonia:NAD+ oxidoreductase, EC 1.7.99.1, 1.7.1.10
   H2O + NAD + NH3 <-> NADH + 2 H+ + Hydroxylamine  (cytosol)
   Genes: Caproiciproducens_faecalis.CDS.2861_mRNA and Caproiciproducens_faecalis.CDS.75 and Caproiciproducens_faecalis.CDS.75_mRNA and Caproiciproducens_faecalis.CDS.2861

4. Nitrite reductase (NAD(P)H), EC 1.7.1.4
   3 NADPH + 5 H+ + Nitrite -> 2 H2O + 3 NADP + NH3  (cytosol)
   Genes: Caproiciproducens_faecalis.CDS.283 and Caproiciproducens_faecalis.CDS.284 and Caproiciproducens_faecalis.CDS.283_mRNA and Caproiciproducens_faecalis.CDS.284_mRNA

5. carbamate hydro-lyase, EC 4.2.1.104, 3.5.1.110
   2 H+ + Carbamate -> CO2 + NH3  (cytosol)

6. carbonate hydro-lyase (carbon-dioxide-forming), EC 4.2.1.1
   H2O + CO2 -> H+ + H2CO3  (cytosol)

Genes: Caproiciproducens_faecalis.CDS.1066, Caproiciproducens_faecalis.CDS.1066_mRNA, Caproiciproducens_faecalis.CDS.283, Caproiciproducens_faecalis.CDS.284, Caproiciproducens_faecalis.CDS.283_mRNA, Caproiciproducens_faecalis.CDS.284_mRNA, Caproiciproducens_faecalis.CDS.2861_mRNA, Caproiciproducens_faecalis.CDS.75, Caproiciproducens_faecalis.CDS.75_mRNA, Caproiciproducens_faecalis.CDS.2861

Subsystem: Nitrogen metabolism